Transport, extracellular in Enterococcus faecalis 12107 (part 1 of 2)
Subsystem of AGORA2 Enterococcus faecalis 12107, a genome-scale metabolic model of Enterococcus faecalis 12107, version 2.01. It holds 176 reactions and 178 genes.

- 1,5-Diaminopentane [cytosol] → 1,5-Diaminopentane [extracellular space]. 1,5-Diaminopentane (cadaverine) export, no gene assigned.
- 2-Oxobutanoate [extracellular space] + H+ [extracellular space] ⇌ 2-Oxobutanoate [cytosol] + H+ [cytosol]. 2-Oxobutanoate transport via proton symport, reversible, no gene assigned.
- 4-Aminobenzoate [extracellular space] + H+ [extracellular space] → 4-Aminobenzoate [cytosol] + H+ [cytosol]. 4-aminobenzoic acid transport via proton symport, no gene assigned.
- 5-Fluorouracil [extracellular space] ⇌ 5-Fluorouracil [cytosol]. 5-Fluorouracil transport via Faciliated Diffusion, no gene assigned.
- Acetaldehyde [extracellular space] ⇌ Acetaldehyde [cytosol]. Acetaldehyde Reversible Transport, no gene assigned. MetaNetX MNXR95212.
- N-acetyl-D-glucosamine [extracellular space] + H+ [extracellular space] → N-acetyl-D-glucosamine [cytosol] + H+ [cytosol]. N-acetylglucosamine transport via proton symport irreversible, no gene assigned.
- N-acetyl-D-glucosamine [extracellular space] + Phosphoenolpyruvate [cytosol] → N-acetyl-D-glucosamine 6-phosphate(2-) [cytosol] + Pyruvate [cytosol]. N-Acetyl-D-glucosamine transport via PEP:Pyr PTS (EC 2.7.1.69), encoded by UMM_RS10005 and UMM_RS10005 and unknown gene and UMM_RS06115. MetaNetX MNXR81468.
- H+ [extracellular space] + Pyruvate [extracellular space] ⇌ H+ [cytosol] + Pyruvate [cytosol]. Transport of Pyruvate Reversible via Proton Symport, no gene assigned.
- (R)-Acetoin [extracellular space] ⇌ (R)-Acetoin [cytosol]. R acetoin diffusion, no gene assigned.
- Acetate [extracellular space] ⇌ Acetate [cytosol]. acetate transporter, no gene assigned.
- Adenine [extracellular space] + H+ [extracellular space] → Adenine [cytosol] + H+ [cytosol]. adenine transport in via proton symport, no gene assigned.
- Adenosine [extracellular space] + H+ [extracellular space] ⇌ Adenosine [cytosol] + H+ [cytosol]. Adenosine Transport Cnt3, no gene assigned. MetaNetX MNXR491.
- Adenosylcobalamin [extracellular space] + ATP [cytosol] + H2O [cytosol] → Adenosylcobalamin [cytosol] + ADP [cytosol] + H+ [cytosol] + phosphate [cytosol]. Adenosylcobalamin transport via ABC system, encoded by 1158664.3.1409_54.peg or 1158664.3.1410_56.peg or 1158664.3.1411_55.peg. MetaNetX MNXR79875.
- L-alanyl-L-aspartate [extracellular space] + ATP [cytosol] + H2O [cytosol] → ADP [cytosol] + L-alanyl-L-aspartate [cytosol] + H+ [cytosol] + phosphate [cytosol]. L-alanyl-L-aspartate transport via ABC system, encoded by (UMM_RS07040 or UMM_RS16110) or (UMM_RS16100 or UMM_RS07030) or (UMM_RS16115 or UMM_RS07035) or (UMM_RS14405 or UMM_RS03905 or UMM_RS07900 or UMM_RS15830 or UMM_RS06565 or UMM_RS16020 or UMM_RS07015 or UMM_RS11365 or UMM_RS16095 or UMM_RS09995). MetaNetX MNXR66728.
- L-alanyl-L-glutamine [extracellular space] + ATP [cytosol] + H2O [cytosol] → ADP [cytosol] + L-alanyl-L-glutamine [cytosol] + H+ [cytosol] + phosphate [cytosol]. L-alanyl-L-glutamine transport via ABC system, encoded by (UMM_RS07040 or UMM_RS16110) or (UMM_RS16100 or UMM_RS07030) or (UMM_RS07035 or UMM_RS16115) or (UMM_RS07900 or UMM_RS14405 or UMM_RS03905 or UMM_RS11365 or UMM_RS15830 or UMM_RS16020 or UMM_RS07015 or UMM_RS06565 or UMM_RS09995 or UMM_RS16095). MetaNetX MNXR66733.
- L-alanyl-L-glutamate [extracellular space] + ATP [cytosol] + H2O [cytosol] → ADP [cytosol] + L-alanyl-L-glutamate [cytosol] + H+ [cytosol] + phosphate [cytosol]. L-alanyl-L-glutamate transport via ABC system, encoded by (UMM_RS16110 or UMM_RS07040) or (UMM_RS16100 or UMM_RS07030) or (UMM_RS16115 or UMM_RS07035) or (UMM_RS15830 or UMM_RS07015 or UMM_RS16020 or UMM_RS06565 or UMM_RS11365 or UMM_RS03905 or UMM_RS14405 or UMM_RS07900 or UMM_RS09995 or UMM_RS16095). MetaNetX MNXR27782.
- L-alanylglycine [extracellular space] + ATP [cytosol] + H2O [cytosol] → ADP [cytosol] + L-alanylglycine [cytosol] + H+ [cytosol] + phosphate [cytosol]. L-alanylglycine transport via ABC system, encoded by (UMM_RS07040 or UMM_RS16110) or (UMM_RS07030 or UMM_RS16100) or (UMM_RS07035 or UMM_RS16115) or (UMM_RS07900 or UMM_RS14405 or UMM_RS03905 or UMM_RS11365 or UMM_RS16020 or UMM_RS07015 or UMM_RS06565 or UMM_RS15830 or UMM_RS16095 or UMM_RS09995). MetaNetX MNXR66734.
- L-alanyl-L-histidine [extracellular space] + ATP [cytosol] + H2O [cytosol] → ADP [cytosol] + L-alanyl-L-histidine [cytosol] + H+ [cytosol] + phosphate [cytosol]. L-alanyl-L-histidine transport via ABC system, encoded by (UMM_RS07040 or UMM_RS16110) or (UMM_RS16100 or UMM_RS07030) or (UMM_RS07035 or UMM_RS16115) or (UMM_RS16095 or UMM_RS09995 or UMM_RS16020 or UMM_RS07015 or UMM_RS06565 or UMM_RS15830 or UMM_RS11365 or UMM_RS14405 or UMM_RS03905 or UMM_RS07900). MetaNetX MNXR66735.
- L-alanyl-L-leucine [extracellular space] + ATP [cytosol] + H2O [cytosol] → ADP [cytosol] + L-alanyl-L-leucine [cytosol] + H+ [cytosol] + phosphate [cytosol]. L-alanyl-L-leucine transport via ABC system, encoded by (UMM_RS16110 or UMM_RS07040) or (UMM_RS07030 or UMM_RS16100) or (UMM_RS16115 or UMM_RS07035) or (UMM_RS14405 or UMM_RS03905 or UMM_RS07900 or UMM_RS16020 or UMM_RS06565 or UMM_RS07015 or UMM_RS15830 or UMM_RS11365 or UMM_RS16095 or UMM_RS09995). MetaNetX MNXR66736.
- L-alanine [extracellular space] ⇌ L-alanine [cytosol]. Transport of Alanine via Pat4, encoded by 1158664.3.952.peg.
- L-alanyl-L-threonine [extracellular space] + ATP [cytosol] + H2O [cytosol] → ADP [cytosol] + L-alanyl-L-threonine [cytosol] + H+ [cytosol] + phosphate [cytosol]. L-alanyl-L-threonine transport via ABC system, encoded by (UMM_RS16110 or UMM_RS07040) or (UMM_RS16100 or UMM_RS07030) or (UMM_RS07035 or UMM_RS16115) or (UMM_RS07900 or UMM_RS03905 or UMM_RS14405 or UMM_RS11365 or UMM_RS16020 or UMM_RS07015 or UMM_RS06565 or UMM_RS15830 or UMM_RS16095 or UMM_RS09995). MetaNetX MNXR79909.
- Allantoin [extracellular space] + H+ [extracellular space] ⇌ Allantoin [cytosol] + H+ [cytosol]. Allatoin transport in via proton symport, encoded by UMM_RS16840 or UMM_RS15655. MetaNetX MNXR81660.
- Arbutin [extracellular space] + Phosphoenolpyruvate [cytosol] → Arbutin 6-phosphate [cytosol] + Pyruvate [cytosol]. arbutin transport via PEP:Pyr PTS, encoded by unknown gene and (UMM_RS04940 or UMM_RS10485 or UMM_RS13820) and (UMM_RS13820 or UMM_RS10485 or UMM_RS04940) and (UMM_RS13820 or UMM_RS04940 or UMM_RS10485) and UMM_RS06115. MetaNetX MNXR27756.
- L-arabinose [extracellular space] + ATP [cytosol] + H2O [cytosol] → ADP [cytosol] + L-arabinose [cytosol] + H+ [cytosol] + phosphate [cytosol]. L-arabinose transport via ABC system (EC 3.6.3.17), encoded by (UMM_RS12755 and UMM_RS12750 and UMM_RS12760) or UMM_RS07170. MetaNetX MNXR774.
- L-arginine [extracellular space] + ATP [cytosol] + H2O [cytosol] → ADP [cytosol] + L-arginine [cytosol] + H+ [cytosol] + phosphate [cytosol]. L-arginine transport via ABC system (EC 3.6.3.21), encoded by 1158664.3.703_30.peg. MetaNetX MNXR785.
- L-arginine [extracellular space] + Ornithine [cytosol] ⇌ L-arginine [cytosol] + Ornithine [extracellular space]. Y+Lat2 Utilized Transport, encoded by 1158664.3.173.peg. MetaNetX MNXR30738.
- L-arginine [extracellular space] + H+ [extracellular space] → L-arginine [cytosol] + H+ [cytosol]. L arginine transport in via proton symport, no gene assigned. MetaNetX MNXR786.
- Arsenobetaine [extracellular space] + ATP [cytosol] + H2O [cytosol] → ADP [cytosol] + Arsenobetaine [cytosol] + H+ [cytosol] + phosphate [cytosol]. arsenobetaine transport in via ABC system, encoded by UMM_RS14015 and UMM_RS14010 and UMM_RS14015. MetaNetX MNXR79898.
- L-asparagine [extracellular space] + H+ [extracellular space] ⇌ L-asparagine [cytosol] + H+ [cytosol]. L-asparagine reversible transport via proton symport, no gene assigned. MetaNetX MNXR849.
- L-aspartate [extracellular space] + H+ [extracellular space] ⇌ L-aspartate [cytosol] + H+ [cytosol]. L-aspartate reversible transport via proton symport, no gene assigned. MetaNetX MNXR873.
- calcium(2+) [extracellular space] + H+ [cytosol] → calcium(2+) [cytosol] + H+ [extracellular space]. Calcium transport via proton antiport, irreversible, no gene assigned. MetaNetX MNXR1036.
- ATP [cytosol] + Cob(I)alamin [extracellular space] + H2O [cytosol] → ADP [cytosol] + Cob(I)alamin [cytosol] + H+ [cytosol] + phosphate [cytosol]. Cob(1)alamin transport via ABC system (EC 3.6.3.33), encoded by UMM_RS10630 and UMM_RS10635 and UMM_RS10640 and unknown gene. MetaNetX MNXR81871.
- ATP [cytosol] + Cob(II)alamin [extracellular space] + H2O [cytosol] → ADP [cytosol] + Cob(II)alamin [cytosol] + H+ [cytosol] + phosphate [cytosol]. Cob(II)alamin transport via ABC system, encoded by UMM_RS10630 and UMM_RS10635 and UMM_RS10640. MetaNetX MNXR79901.
- ATP [cytosol] + Cadmium [cytosol] + H2O [cytosol] → ADP [cytosol] + Cadmium [extracellular space] + H+ [cytosol] + phosphate [cytosol]. cadmium transport out via ABC system (EC 3.6.3.3, 3.6.3.46), encoded by UMM_RS13940 or UMM_RS06865 or UMM_RS06340 or UMM_RS09785. MetaNetX MNXR19981.
- cellobiose [extracellular space] + Phosphoenolpyruvate [cytosol] → 6-Phospho-beta-D-glucosyl-(1,4)-D-glucose [cytosol] + Pyruvate [cytosol]. cellobiose transport via PEPPyr PTS, encoded by (UMM_RS07585 and (UMM_RS10095 or UMM_RS06690 or UMM_RS07560 or UMM_RS08590 or UMM_RS05050 or UMM_RS07590)) or (UMM_RS11260 or UMM_RS08585 or UMM_RS07580 or UMM_RS07555). MetaNetX MNXR66727.
- ATP [cytosol] + L-cysteinylglycine [extracellular space] + H2O [cytosol] → ADP [cytosol] + L-cysteinylglycine [cytosol] + H+ [cytosol] + phosphate [cytosol]. L-cysteinylglycine transport via ABC system, encoded by (UMM_RS16110 or UMM_RS07040) or (UMM_RS16100 or UMM_RS07030) or (UMM_RS16115 or UMM_RS07035) or (UMM_RS07900 or UMM_RS03905 or UMM_RS14405 or UMM_RS11365 or UMM_RS15830 or UMM_RS07015 or UMM_RS16020 or UMM_RS06565 or UMM_RS16095 or UMM_RS09995). MetaNetX MNXR1130.
- ATP [cytosol] + Choline [extracellular space] + H2O [cytosol] → ADP [cytosol] + Choline [cytosol] + H+ [cytosol] + phosphate [cytosol]. choline transport via ABC system, encoded by UMM_RS06830 and UMM_RS06820 and UMM_RS06825 and UMM_RS06815. MetaNetX MNXR1145.
- ATP [cytosol] + Choline sulfate [extracellular space] + H2O [cytosol] → ADP [cytosol] + Choline sulfate [cytosol] + H+ [cytosol] + phosphate [cytosol]. Choline ABC transport, encoded by UMM_RS06815 and UMM_RS06825 and UMM_RS06820 and UMM_RS06830. MetaNetX MNXR1157.
- Citrate [extracellular space] + H+ [extracellular space] → Citrate [cytosol] + H+ [cytosol]. citrate transport in via proton symport, no gene assigned.
- CO2 [extracellular space] ⇌ CO2 [cytosol]. CO2 Transporter via Diffusion, no gene assigned. MetaNetX MNXR96810.
- Co2+ [cytosol] ⇌ Co2+ [extracellular space]. cobalt transport in/out via permease (no H+), encoded by UMM_RS07430. MetaNetX MNXR82021.
- ATP [cytosol] + L-Carnitine [extracellular space] + H2O [cytosol] → ADP [cytosol] + L-Carnitine [cytosol] + H+ [cytosol] + phosphate [cytosol]. L-carnitine transport via ABC system, encoded by UMM_RS06830 and UMM_RS06815 and UMM_RS06825 and UMM_RS06820. MetaNetX MNXR93923.
- cytosine [extracellular space] + H+ [extracellular space] → cytosine [cytosol] + H+ [cytosol]. cytosine transport in via proton symport, encoded by UMM_RS16840.
- ATP [cytosol] + crotonobetaine [extracellular space] + H2O [cytosol] → ADP [cytosol] + crotonobetaine [cytosol] + H+ [cytosol] + phosphate [cytosol]. Crotono-betaine ABC transport, encoded by UMM_RS14010 and UMM_RS14015 and UMM_RS14015. MetaNetX MNXR1315.
- L-cysteine [extracellular space] + H+ [extracellular space] ⇌ L-cysteine [cytosol] + H+ [cytosol]. L-cysteine reversible transport via proton symport, no gene assigned.
- ATP [cytosol] + Gemcitabine [extracellular space] + H2O [cytosol] → ADP [cytosol] + Gemcitabine [cytosol] + H+ [cytosol] + phosphate [cytosol]. Gemcitabine (2,2-difluorodeoxycytidine) Purine nucleoside ABC transporter, encoded by 1158664.3.205_22.peg or 1158664.3.206_22.peg or 1158664.3.207_23.peg or 1158664.3.208_24.peg or 1158664.3.209_25.peg.
- 2,2-Difluorodeoxyuridine [cytosol] → 2,2-Difluorodeoxyuridine [extracellular space]. 2,2-Difluorodeoxyuridine export, encoded by 1158664.3.205_22.peg or 1158664.3.206_22.peg or 1158664.3.207_23.peg or 1158664.3.208_24.peg or 1158664.3.209_25.peg.
- L-dopa [extracellular space] + Dopamine [cytosol] ⇌ L-dopa [cytosol] + Dopamine [extracellular space]. L-Dopa/Dopamine antiport, encoded by 1158664.3.454.peg.
- L-dopa [extracellular space] + Dopamine [cytosol] + H+ [cytosol] + Sodium [extracellular space] ⇌ L-dopa [cytosol] + Dopamine [extracellular space] + H+ [extracellular space] + Sodium [cytosol]. L-Dopa/Dopamine antiport via Na+ and proton, encoded by 1158664.3.455.peg.
- ATP [cytosol] + 2-deoxy-D-ribose [extracellular space] + H2O [cytosol] → ADP [cytosol] + 2-deoxy-D-ribose [cytosol] + H+ [cytosol] + phosphate [cytosol]. Deoxyribose transport via ABC system, encoded by unknown genes and UMM_RS15470 and unknown gene. MetaNetX MNXR53371.
- Ethanolamine [extracellular space] + H+ [extracellular space] → Ethanolamine [cytosol] + H+ [cytosol]. Ethanolamine transport in via proton symport, encoded by UMM_RS10540. MetaNetX MNXR1925.
- Ethanol [extracellular space] + H+ [extracellular space] ⇌ Ethanol [cytosol] + H+ [cytosol]. ethanol reversible transport via proton symport, no gene assigned.
- 5-Fluorocytosine [extracellular space] ⇌ 5-Fluorocytosine [cytosol]. 5-fluorocytosine transport via Faciliated Diffusion, no gene assigned.
- ATP [cytosol] + Fe2+ [extracellular space] + H2O [cytosol] → ADP [cytosol] + Fe2+ [cytosol] + H+ [cytosol] + phosphate [cytosol]. iron (II) transport via ABC system, encoded by UMM_RS05660. MetaNetX MNXR2211.
- ATP [cytosol] + Fe3+ [extracellular space] + H2O [cytosol] → ADP [cytosol] + Fe3+ [cytosol] + H+ [cytosol] + phosphate [cytosol]. iron (III) transport via ABC system (EC 3.6.3.30), no gene assigned. MetaNetX MNXR2227.
- ATP [cytosol] + Ferrichrome [extracellular space] + H2O [cytosol] → ADP [cytosol] + Ferrichrome [cytosol] + H+ [cytosol] + phosphate [cytosol]. Ferrichrome transport via ABC module, encoded by ((UMM_RS16035 or UMM_RS16040) and UMM_RS16025 and UMM_RS16030) or (unknown gene and UMM_RS04380 and unknown genes. MetaNetX MNXR2233.
- ATP [cytosol] + Folate [cytosol] + H2O [cytosol] → ADP [cytosol] + Folate [extracellular space] + H+ [cytosol] + phosphate [cytosol]. Folate Transport by ABCa11, encoded by 1158664.3.749_25.peg.
- Folate [cytosol] → Folate [extracellular space]. Folate secretion, no gene assigned.
- Formate [extracellular space] + H+ [extracellular space] ⇌ Formate [cytosol] + H+ [cytosol]. formate transport in via proton symport, encoded by UMM_RS15970 or UMM_RS09715. MetaNetX MNXR2278.
- D-Fructose [extracellular space] + Phosphoenolpyruvate [cytosol] → D-Fructose 1-phosphate [cytosol] + Pyruvate [cytosol]. D-fructose transport via PEP:Pyr PTS, encoded by unknown gene and (UMM_RS10020 or UMM_RS06145 or UMM_RS10030) and (UMM_RS10020 or UMM_RS10025 or UMM_RS06145 or UMM_RS10030) and UMM_RS06115 and (UMM_RS10030 or UMM_RS10020 or UMM_RS06145). MetaNetX MNXR82881.
- D-Fructose [extracellular space] ⇌ D-Fructose [cytosol]. Transport of D-Fructose via Uniport, no gene assigned. MetaNetX MNXR99663.
- galactitol [extracellular space] + Phosphoenolpyruvate [cytosol] → Galactitol 1-phosphate [cytosol] + Pyruvate [cytosol]. Galactitol transport via PEP:Pyr PTS, encoded by unknown genes and UMM_RS06115 and unknown genes. MetaNetX MNXR2532.
- ATP [cytosol] + D-Galactose [extracellular space] + H2O [cytosol] → ADP [cytosol] + D-Galactose [cytosol] + H+ [cytosol] + phosphate [cytosol]. D-galactose transport via ABC system (EC 3.6.3.17), no gene assigned. MetaNetX MNXR50923.
- D-Galactose [extracellular space] ⇌ D-Galactose [cytosol]. Galactose Transport (Uniport), no gene assigned. MetaNetX MNXR100025.
- D-Glucosamine [extracellular space] + Phosphoenolpyruvate [cytosol] → D-Glucosamine 6-phosphate [cytosol] + Pyruvate [cytosol]. D-glucosamine transport via PEP:Pyr PTS, encoded by UMM_RS06115 and unknown gene. MetaNetX MNXR2545.
- ATP [cytosol] + gamma-butyrobetaine [extracellular space] + H2O [cytosol] → ADP [cytosol] + gamma-butyrobetaine [cytosol] + H+ [cytosol] + phosphate [cytosol]. gbbtn[c] ABC transport, encoded by UMM_RS14010 and UMM_RS14015 and UMM_RS14015. MetaNetX MNXR93926.
- D-gluconate [extracellular space] + H+ [extracellular space] ⇌ D-gluconate [cytosol] + H+ [cytosol]. D-gluconate transport via proton symport, reversible, no gene assigned. MetaNetX MNXR2667.
- ATP [cytosol] + D-glucose [extracellular space] + H2O [cytosol] → ADP [cytosol] + D-glucose [cytosol] + H+ [cytosol] + phosphate [cytosol]. D-glucose transport via ABC system (EC 3.6.3.17), encoded by (UMM_RS12760 and UMM_RS12755 and UMM_RS12750) or UMM_RS07170. MetaNetX MNXR93922.
- D-glucose [extracellular space] + Phosphoenolpyruvate [cytosol] → D-Glucose 6-phosphate [cytosol] + Pyruvate [cytosol]. D-glucose transport via PEP:Pyr PTS, encoded by unknown genes and UMM_RS13280) or (UMM_RS06115 and unknown genes and UMM_RS13280) or ((UMM_RS07265 or UMM_RS03750) and (UMM_RS07265 or UMM_RS03750)). MetaNetX MNXR93928.
- ATP [cytosol] + L-glutamine [extracellular space] + H2O [cytosol] → ADP [cytosol] + L-glutamine [cytosol] + H+ [cytosol] + phosphate [cytosol]. L-glutamine transport via ABC system (EC 3.6.3.21), encoded by 1158664.3.1442_24.peg. MetaNetX MNXR2704.
- L-glutamate [extracellular space] + H+ [extracellular space] ⇌ L-glutamate [cytosol] + H+ [cytosol]. L-glutamate transport via proton symport, reversible, encoded by UMM_RS05235. MetaNetX MNXR31615.
- ATP [cytosol] + Glycyl-L-asparagine [extracellular space] + H2O [cytosol] → ADP [cytosol] + Glycyl-L-asparagine [cytosol] + H+ [cytosol] + phosphate [cytosol]. Glycyl-L-asparagine transport via ABC system, encoded by (UMM_RS07040 or UMM_RS16110) or (UMM_RS16100 or UMM_RS07030) or (UMM_RS16115 or UMM_RS07035) or (UMM_RS07900 or UMM_RS14405 or UMM_RS03905 or UMM_RS11365 or UMM_RS16020 or UMM_RS06565 or UMM_RS07015 or UMM_RS15830 or UMM_RS09995 or UMM_RS16095). MetaNetX MNXR66738.
- ATP [cytosol] + Glycyl-L-aspartate [extracellular space] + H2O [cytosol] → ADP [cytosol] + Glycyl-L-aspartate [cytosol] + H+ [cytosol] + phosphate [cytosol]. Glycyl-L-aspartate transport via ABC system, encoded by (UMM_RS07040 or UMM_RS16110) or (UMM_RS07030 or UMM_RS16100) or (UMM_RS07035 or UMM_RS16115) or (UMM_RS09995 or UMM_RS16095 or UMM_RS11365 or UMM_RS07015 or UMM_RS16020 or UMM_RS06565 or UMM_RS15830 or UMM_RS07900 or UMM_RS03905 or UMM_RS14405). MetaNetX MNXR66732.
- ATP [cytosol] + glycine betaine [extracellular space] + H2O [cytosol] → ADP [cytosol] + glycine betaine [cytosol] + H+ [cytosol] + phosphate [cytosol]. Glycine betaine transport via ABC system, encoded by (UMM_RS14015 and UMM_RS14010 and UMM_RS14015) or UMM_RS05935 or UMM_RS05940 or UMM_RS14010. MetaNetX MNXR2744.
- ATP [cytosol] + Gly-Cys [extracellular space] + H2O [cytosol] → ADP [cytosol] + Gly-Cys [cytosol] + H+ [cytosol] + phosphate [cytosol]. Gly-Cys ABC transporter, encoded by (UMM_RS16110 or UMM_RS07040) or (UMM_RS07030 or UMM_RS16100) or (UMM_RS07035 or UMM_RS16115) or (UMM_RS11365 or UMM_RS15830 or UMM_RS07015 or UMM_RS16020 or UMM_RS06565 or UMM_RS07900 or UMM_RS14405 or UMM_RS03905 or UMM_RS16095 or UMM_RS09995). MetaNetX MNXR29608.
- Glycerol [cytosol] ⇌ Glycerol [extracellular space]. Glycerol Transport via Channel, encoded by UMM_RS11655. MetaNetX MNXR100343.
- ATP [cytosol] + Glycyl-L-glutamine [extracellular space] + H2O [cytosol] → ADP [cytosol] + Glycyl-L-glutamine [cytosol] + H+ [cytosol] + phosphate [cytosol]. Glycyl-L-glutamine transport via ABC system, encoded by (UMM_RS16110 or UMM_RS07040) or (UMM_RS07030 or UMM_RS16100) or (UMM_RS16115 or UMM_RS07035) or (UMM_RS16020 or UMM_RS06565 or UMM_RS07015 or UMM_RS15830 or UMM_RS11365 or UMM_RS03905 or UMM_RS14405 or UMM_RS07900 or UMM_RS16095 or UMM_RS09995). MetaNetX MNXR66739.
- ATP [cytosol] + Glycyl-L-glutamate [extracellular space] + H2O [cytosol] → ADP [cytosol] + Glycyl-L-glutamate [cytosol] + H+ [cytosol] + phosphate [cytosol]. Glycyl-L-glutamate transport via ABC system, encoded by (UMM_RS07040 or UMM_RS16110) or (UMM_RS16100 or UMM_RS07030) or (UMM_RS07035 or UMM_RS16115) or (UMM_RS15830 or UMM_RS07015 or UMM_RS16020 or UMM_RS06565 or UMM_RS11365 or UMM_RS03905 or UMM_RS14405 or UMM_RS07900 or UMM_RS16095 or UMM_RS09995). MetaNetX MNXR66729.
- Glycylleucine [extracellular space] + H+ [extracellular space] → Glycylleucine [cytosol] + H+ [cytosol]. Transport of Glycylleucine by the Apical Pept1 Amino Acid Transporters, encoded by (UMM_RS07040 or UMM_RS16110) or (UMM_RS16100 or UMM_RS07030) or (UMM_RS07035 or UMM_RS16115) or (UMM_RS03905 or UMM_RS14405 or UMM_RS07900 or UMM_RS07015 or UMM_RS16020 or UMM_RS06565 or UMM_RS15830 or UMM_RS11365 or UMM_RS16095 or UMM_RS09995). MetaNetX MNXR100350.
- ATP [cytosol] + Glycyl-L-methionine [extracellular space] + H2O [cytosol] → ADP [cytosol] + Glycyl-L-methionine [cytosol] + H+ [cytosol] + phosphate [cytosol]. Glycyl-L-methionine transport via ABC system, encoded by (UMM_RS07040 or UMM_RS16110) or (UMM_RS07030 or UMM_RS16100) or (UMM_RS07035 or UMM_RS16115) or (UMM_RS16095 or UMM_RS09995 or UMM_RS07900 or UMM_RS03905 or UMM_RS14405 or UMM_RS11365 or UMM_RS16020 or UMM_RS07015 or UMM_RS06565 or UMM_RS15830). MetaNetX MNXR66730.
- ATP [cytosol] + Glycylphenylalanine [extracellular space] + H2O [cytosol] → ADP [cytosol] + Glycylphenylalanine [cytosol] + H+ [cytosol] + phosphate [cytosol]. Glycyl-L-phenylalanine transport via ABC system, encoded by (UMM_RS07040 or UMM_RS16110) or (UMM_RS16100 or UMM_RS07030) or (UMM_RS16115 or UMM_RS07035) or (UMM_RS07900 or UMM_RS03905 or UMM_RS14405 or UMM_RS11365 or UMM_RS06565 or UMM_RS16020 or UMM_RS07015 or UMM_RS15830 or UMM_RS16095 or UMM_RS09995). MetaNetX MNXR29610.